Arachidonic acid metabolism in Azotobacter vinelandii CA
Subsystem of Path2Models BMID000000142427, a genome-scale metabolic model of Azotobacter vinelandii CA. It holds 3 reactions and 3 genes.
The model assigns no subsystems; reactions are grouped by the KEGG pathway of their KEGG reaction, so a group may be only a fragment of its pathway. Arrows are two-way because the pipeline did not curate directions.

reaction | equation | compartment | EC | gene rule | PMID
Glutathione: 15-HPETE oxidoreductase | 15(S)-HPETE(1-) + 2 glutathione <=> glutathione disulfide(2-) + H2O + 15(S)-HETE(1-) | intracellular | 1.11.1.9 | AvCA_15450 or AvCA_41100 | -
Glutathione: 5-HPETE oxidoreductase | 2 glutathione + 5(S)-HPTE <=> glutathione disulfide(2-) + H2O + 5-hydroxy-6E,8Z,11Z,14Z-icosatetraenoate | intracellular | 1.11.1.9 | AvCA_15450 or AvCA_41100 | -
(5-Glutamyl)-peptide:amino-acid 5-glutamyltransferase | H(+) + an L-amino acid + leukotriene C4 <=> 5-L-glutamyl amino acid + leukotriene D4 | intracellular | 2.3.2.2 | AvCA_03460 | -